A KEGG organism pathway
Organism: Capnocytophaga sp. FDAARGOS_737 (Prokaryotes > Bacteria > Bacteroidota > Capnocytophaga)
The steps and any description are KEGG's general ones. This genome's genes are matched to them by orthology.
Only part of this genome's gene assignments is listed here.

Reactions:
  2-Oxoadipate => Glutaryl-CoA. 2-Oxoadipate + CoA + NAD+ <=> Glutaryl-CoA + CO2 + NADH + H+ (R01933, EC 1.2.1.-). Catalysed by dihydrolipoyl dehydrogenase: lpdA (FOC45_05195), lpdA (FOC45_07765); 2-oxoglutarate dehydrogenase E2 component (dihydrolipoamide succinyltransferase): FOC45_02505, odhB (FOC45_08415).

Name of this pathway: Tryptophan metabolism - Capnocytophaga sp. FDAARGOS_737
KEGG pathway capf00380
Class: Metabolism > Amino acid metabolism
